# Cardiolipin Biosynthesis CL(18:0/18:4(6Z,9Z,12Z,15Z)/18:1(9Z)/22:6(4Z,7Z,10Z,13Z,16Z,19Z)) (SMP0290239)

Organism: Mus musculus
Category: Metabolite Pathway / Metabolic

## Summary
Cardiolipin (CL) is an important component of the inner mitochondrial membrane where it constitutes about 20% of the total lipid composition. It is essential for the optimal function of numerous enzymes that are involved in mitochondrial energy metabolism (Wikipedia). Cardiolipin biosynthesis occurs mainly in the mitochondria, but there also exists an alternative synthesis route for CDP-diacylglycerol that takes place in the endoplasmic reticulum. This second route may supplement this pathway. All membrane-localized enzymes are coloured dark green in the image. First, dihydroxyacetone phosphate (or glycerone phosphate) from glycolysis is used by the cytosolic enzyme glycerol-3-phosphate dehydrogenase [NAD(+)] to synthesize sn-glycerol 3-phosphate. Second, the mitochondrial outer membrane enzyme glycerol-3-phosphate acyltransferase esterifies an acyl-group to the sn-1 position of sn-glycerol 3-phosphate to form 1-acyl-sn-glycerol 3-phosphate (lysophosphatidic acid or LPA). Third, the enzyme 1-acyl-sn-glycerol-3-phosphate acyltransferase converts LPA into phosphatidic acid (PA or 1,2-diacyl-sn-glycerol 3-phosphate) by esterifying an acyl-group to the sn-2 position of the glycerol backbone. PA is then transferred to the inner mitochondrial membrane to continue cardiolipin synthesis. Fourth, magnesium-dependent phosphatidate cytidylyltransferase catalyzes the conversion of PA into CDP-diacylglycerol. Fifth, CDP-diacylglycerol--glycerol-3-phosphate 3-phosphatidyltransferase synthesizes phosphatidylglycerophosphate (PGP). Sixth, phosphatidylglycerophosphatase and protein-tyrosine phosphatase dephosphorylates PGP to form phosphatidylglycerol (PG). Last, cardiolipin synthase catalyzes the synthesis of cardiolipin by transferring a phosphatidyl group from a second CDP-diacylglycerol to PG. It requires a divalent metal cation cofactor.

## References
PMID 3027100, PMID 3755721, PMID 3015943, PMID 1721057, PMID 16682971, PMID 16141072